Lactobacillus curvatus strain WiKim38 (Tjmoutinho/Lactobacillus): Retinol metabolism
Organism: Latilactobacillus curvatus
4 reactions and 4 genes.
The model file names no subsystems; reactions are grouped by the subsystem or pathway that their identifiers have in BiGG, VMH, KEGG or MetaCyc, so a group may be only a fragment of its pathway.

- Palmitoyl-CoA + Retinol ⇌ CoA + Retinol palmitate in the cytosol. Palmitoyl-CoA:retinol O-acyltransferase (EC 2.3.1.76), encoded by 28038_._26_._peg_._631.
- Retinol + Acyl-CoA ⇌ CoA + H+ + Retinyl ester in the cytosol. Acyl-CoA:retinol O-acyltransferase (EC 2.3.1.76), encoded by 28038_._26_._peg_._631.
- NAD + Retinol ⇌ NADH + H+ + Retinal in the cytosol. Retinol:NAD+ oxidoreductase (EC 1.1.1.1, 1.1.1.105), encoded by 28038_._26_._peg_._1056 or 28038_._26_._peg_._1474 or 28038_._26_._peg_._1683.
- Palmitoyl-CoA + 11-cis-Retinol ⇌ CoA + 11-cis-Retinyl palmitate in the cytosol. Palmitoyl-CoA:retinol O-acyltransferase (EC 2.3.1.76), encoded by 28038_._26_._peg_._631.